119602.564 (emmamglass/PATHGENN): Fatty acid elongation
Organism: Streptococcus dysgalactiae subsp. equisimilis
19 reactions and 5 genes.
The model file names no subsystems; reactions are grouped by the subsystem or pathway that their identifiers have in BiGG, VMH, KEGG or MetaCyc, so a group may be only a fragment of its pathway.
Gene identifiers with a prefix, such as sds:SDEG_1597, appear to be sequence matches in KEGG and can belong to other species.

reaction | equation | compartment | EC | gene rule | PMID
3-ketoacyl-CoA thiolase | 3-Oxododecanoyl-CoA + CoA <=> Decanoyl-CoA + Acetyl-CoA | cytosol | 2.3.1.16 | sds:SDEG_1597 | -
Acetyl-Coa C-Acyltransferase, Putative / 3-Ketoacyl-Coa Thiolase, Putative | Butyryl-CoA + Acetyl-CoA <=> 3-Oxohexanoyl-CoA + CoA | cytosol | 2.3.1.16, 2.3.1.9 | sds:SDEG_1597 or sdg:SDE12394_08505 or sda:GGS_0536 | -
3-Hydroxyacyl-Coa Dehydrogenase (C6:0) | NADH + H+ + 3-Oxohexanoyl-CoA <=> (S)-Hydroxyhexanoyl-CoA + NAD | cytosol | 1.1.1.211, 1.1.1.35 | sds:SDEG_1598 | -
Enoyl-Coa Hydratase (C6:0) | (S)-Hydroxyhexanoyl-CoA <=> (2E)-Hexenoyl-CoA + H2O | cytosol | 4.2.1.-, 4.2.1.17, 4.2.1.74 | dex:HWD60_13890 | -
3-ketoacyl-CoA thiolase | 3-Oxopalmitoyl-CoA + CoA <=> Myristoyl-CoA + Acetyl-CoA | cytosol | 2.3.1.155, 2.3.1.16 | sds:SDEG_1597 | -
Acetyl-Coa C-Acyltransferase, Putative / 3-Ketoacyl-Coa Thiolase, Putative | Hexanoyl-CoA + Acetyl-CoA <=> 3-Oxooctanoyl-CoA + CoA | cytosol | 2.3.1.16 | sds:SDEG_1597 | -
3-Hydroxyacyl-Coa Dehydrogenase (C8:0) | NADH + H+ + 3-Oxooctanoyl-CoA <=> (S)-Hydroxyoctanoyl-CoA + NAD | cytosol | 1.1.1.211, 1.1.1.35 | sds:SDEG_1598 | -
Enoyl-Coa Hydratase (C8:0) | (S)-Hydroxyoctanoyl-CoA <=> (2E)-Octenoyl-CoA + H2O | cytosol | 4.2.1.17, 4.2.1.74 | dex:HWD60_13890 | -
3-ketoacyl-CoA thiolase | 3-Oxotetradecanoyl-CoA + CoA <=> Lauroyl-CoA + Acetyl-CoA | cytosol | 2.3.1.16 | sds:SDEG_1597 | -
3-ketoacyl-CoA thiolase | 3-Oxodecanoyl-CoA + CoA <=> Octanoyl-CoA + Acetyl-CoA | cytosol | 2.3.1.16 | sds:SDEG_1597 | -
3-Hydroxyacyl-Coa Dehydrogenase (C16:0) | NADH + H+ + 3-Oxopalmitoyl-CoA <=> (S)-3-Hydroxyhexadecanoyl-CoA + NAD | cytosol | 1.1.1.211, 1.1.1.35 | sds:SDEG_1598 | -
Enoyl-Coa Hydratase (C16:0) | (S)-3-Hydroxyhexadecanoyl-CoA <=> (2E)-Hexadecenoyl-CoA + H2O | cytosol | 4.2.1.17, 4.2.1.74 | dex:HWD60_13890 | -
3-Hydroxyacyl-Coa Dehydrogenase (C10:0) | NADH + H+ + 3-Oxodecanoyl-CoA <=> (S)-Hydroxydecanoyl-CoA + NAD | cytosol | 1.1.1.211, 1.1.1.35 | sds:SDEG_1598 | -
Enoyl-Coa Hydratase (C10:0) | (S)-Hydroxydecanoyl-CoA <=> (2E)-Decenoyl-CoA + H2O | cytosol | 4.2.1.17, 4.2.1.74 | dex:HWD60_13890 | -
3-Hydroxyacyl-Coa Dehydrogenase (C12:0) | NADH + H+ + 3-Oxododecanoyl-CoA <=> (S)-3-Hydroxydodecanoyl-CoA + NAD | cytosol | 1.1.1.211, 1.1.1.35 | sds:SDEG_1598 | -
Enoyl-Coa Hydratase (C12:0) | (S)-3-Hydroxydodecanoyl-CoA <=> (2E)-Dodecenoyl-CoA + H2O | cytosol | 4.2.1.17, 4.2.1.74 | dex:HWD60_13890 | -
3-Hydroxyacyl-Coa Dehydrogenase (C14:0) | NADH + H+ + 3-Oxotetradecanoyl-CoA <=> (S)-3-Hydroxytetradecanoyl-CoA + NAD | cytosol | 1.1.1.211, 1.1.1.35 | sds:SDEG_1598 | -
Enoyl-Coa Hydratase (C14:0) | (S)-3-Hydroxytetradecanoyl-CoA <=> (2E)-Tetradecenoyl-CoA + H2O | cytosol | 4.2.1.17, 4.2.1.74 | dex:HWD60_13890 | -
(3S)-3-Hydroxyacyl-CoA hydro-lyase | (S)-3-Hydroxyacyl-CoA <=> trans-2-Enoyl-CoA + H2O | cytosol | 4.2.1.-, 4.2.1.134, 4.2.1.17 | dex:HWD60_13890 | -